Transport, nuclear in Homo sapiens
Subsystem of iPSC_DA (opencobra/cobratoolbox), a genome-scale metabolic model of Homo sapiens. It holds 15 reactions and 54 genes.

- Deoxycytidine-5?-Triphosphate [cytosol] <=> Deoxycytidine-5?-Triphosphate [nucleus]. dCTP Diffusion in Nucleus, no gene assigned.
- Deoxythymidine-5?-Diphosphate [cytosol] <=> Deoxythymidine-5?-Diphosphate [nucleus]. Transport of dTDP, Nuclear, no gene assigned.
- Deoxythymidine-5?-Triphosphate [cytosol] <=> Deoxythymidine-5?-Triphosphate [nucleus]. Transport of dTTP, Nuclear, no gene assigned.
- Deoxyuridine [cytosol] <=> Deoxyuridine [nucleus]. Transport of Deoxyuridine, Nuclear, no gene assigned.
- Water [nucleus] <=> Water [cytosol]. H2O Transport, Nuclear, no gene assigned.
- Myo-Inositol 1,3,4,5,6-Pentakisphosphate [cytosol] <=> Myo-Inositol 1,3,4,5,6-Pentakisphosphate [nucleus]. Inositol 1, 3, 4, 5, 6-Pentakisphosphate Nuclear Transport (Diffusion), no gene assigned.
- Ammonium [cytosol] <=> Ammonium [nucleus]. Transport of Ammonium ion, Nuclear, no gene assigned.
- 1-Phosphatidyl-1D-Myo-Inositol [cytosol] <=> 1-Phosphatidyl-1D-Myo-Inositol [nucleus]. Phosphatidylinositol Nuclear Transport (Diffusion), no gene assigned.
- 1-Phosphatidyl-1D-Myo-Inositol 4-Phosphate [cytosol] <=> 1-Phosphatidyl-1D-Myo-Inositol 4-Phosphate [nucleus]. Phosphatidylinositol 4-Phosphate Nuclear Transport (Diffusion), no gene assigned.
- Diphosphoinositol Tetrakisphosphate [cytosol] <=> Diphosphoinositol Tetrakisphosphate [nucleus]. Diphosphatidylinositol Tetrakisphosphate Nuclear Transport (Diffusion), no gene assigned.
- Proton [cytosol] <=> Proton [nucleus]. HMR 1095, no gene assigned.
- Oxygen + Proton + Nicotinamide Adenine Dinucleotide Phosphate - Reduced + Timnodonic Acid C20:5, N-3 => Water + Nicotinamide Adenine Dinucleotide Phosphate + 18R-Hydroxy-5Z,8Z,11Z,14Z,16E-Eicosapentaenoic Acid in the cytosol. Prostaglandin-Endoperoxide Synthase, encoded by PTGS2 or PTGS1.
- Deoxycytidine [cytosol] <=> Deoxycytidine [nucleus]. HMR 8476, encoded by SLC29A1 or SLC29A2.
- Activation-PPARA [nucleus] => Activation-PPARA [cytosol]. HMR_0025, encoded by ME1 or TRIB3 or SULT2A1 or HMGCS1 or G0S2 or SLC27A1 or GLIPR1 or RGL1 or TNFRSF21 or TIAM2 or PLIN2 or NPAS2 or TXNRD1.
- Activation-PPARA [cytosol] => Activation-PPARA [nucleus]. HMR_0030, encoded by PDK4 or ABCB4 or FAS or SREBF1 or SCD or PLTP or SULT2A1 or CBX1 or CPT1A or APOA5 or EHHADH or ACADM or APOA1 or SLC27A1 or ACACA or HMGCS2 or FADS2 or CD36 or MTTP or PLIN2 or FADS1 or ACSL1 or UGT2B4 or CPT2 or APOA2 or ACOX1 or FABP1 or ABCA1 or PLIN1 or PEX11A or SLC27A4 or GPD1 or ANGPTL4 or FASN or LPL or CIDEA or PNPLA2 or DGAT1 or PDIA2 or CYP4A11.

Genes: ME1, TRIB3, SULT2A1, HMGCS1, G0S2, SLC27A1, GLIPR1, RGL1, TNFRSF21, TIAM2, PLIN2, NPAS2, TXNRD1, PDK4, ABCB4, FAS, SREBF1, SCD, PLTP, CBX1, CPT1A, APOA5, EHHADH, ACADM, APOA1, ACACA, HMGCS2, FADS2, CD36, MTTP, FADS1, ACSL1, UGT2B4, CPT2, APOA2, ACOX1, FABP1, ABCA1, PLIN1, PEX11A, SLC27A4, GPD1, ANGPTL4, FASN, LPL, CIDEA, PNPLA2, DGAT1, PDIA2, CYP4A11, PTGS2, PTGS1, SLC29A1, SLC29A2